Reactions with no subsystem in Bifidobacterium adolescentis
Subsystem of 1680.104 (emmamglass/ProbioticsAndWomensHealth), a genome-scale metabolic model of Bifidobacterium adolescentis. It holds 91 reactions and 77 genes.
Gene identifiers with a prefix, such as bad:BAD_1142, appear to be sequence matches in KEGG and can belong to other species.

reaction | equation | compartment | EC | gene rule | PMID
2-dehydro-L-idonate:NADP+ 5-oxidoreductase | 2-Dehydro-D-galactonate + NADP ⇌ NADPH + 2,5-diketo-D-gluconate + H+ | cytosol | 1.1.1.274 | bad:BAD_1142 or bad:BAD_1396 | -
biotin carboxylase | Holo-[carboxylase] + ATP + H2CO3 ⇌ Carboxybiotin-carboxyl-carrier protein + ADP + Phosphate + H+ | cytosol | 6.3.4.14 | badl:BADO_0262 | -
dTDPglucose 4-epimerase | dTDPglucose ⇌ dTDP-galactose | cytosol | 5.1.3.2 | bad:BAD_0391 | -
O3-Acetyl-L-serine acetate-lyase (adding hydrogen sulfide) | H2S2O3 + O-Acetyl-L-serine + trdrd ⇌ Acetate + Sulfite + trdox + H+ + L-Cysteine | cytosol | 2.5.1.47, 2.5.1.49 | pfla:Pflav_073950 or aeq:AEQU_1955 or bad:BAD_0421 or bad:BAD_0598 | -
Hydrogen Sulfide Nadp Oxidoreductase | 3 H2O + NADP + H2S ⇌ NADPH + 5 H+ + Sulfite | cytosol | - | - | -
O-Succinylhomoserine (Thiol)-Lyase | L-Cysteine + O-Succinyl-L-homoserine → Cystathionine + Succinate + H+ | cytosol | 2.5.1.48 | bado:BBMN23_0530 | -
protoporphyrinogen oxidase (anaerobic) | 3 Fumarate + ProtoporphyrinogenIX ⇌ 3 Succinate + Protoporphyrin | cytosol | 1.3.3.4 | - | -
protoporphyrinogen oxidase anaerobic | ProtoporphyrinogenIX ⇌ 6 H+ + Protoporphyrin | cytosol | - | - | -
Protein biosynthesis | 0.5 L-Alanine + 0.25 L-Arginine + 0.5 L-Asparagine + 0.5 L-Aspartate + 0.05 L-Cysteine + 0.25 L-Glutamine + 0.5 L-Glutamate + 0.5 Glycine + 0.05 L-Histidine + 0.5 L-Isoleucine + 0.5 L-Leucine + 0.5 L-Lysine + 0.25 L-Methionine + 0.5 L-Phenylalanine + 0.25 L-Proline + 0.5 L-Serine + 0.5 L-Threonine + 0.05 L-Tryptophan + 0.25 L-Tyrosine + 0.5 L-Valine + H2O + 20 ATP → Protein biosynthesis + 20 ADP + 20 Phosphate | cytosol | - | - | -
Biomass Reaction | 0.4 Protein biosynthesis + 0.15 RNA transcription + 0.05 DNA replication + 0.05 Lipid + 0.2 Cell Wall polymer + 0.2 Cofactor Pool + 20 H2O + 20 ATP → Biomass + 20 ADP + 20 Phosphate | cytosol | - | - | -
Fructokinase | ATP + D-Fructose ⇌ ADP + H+ + D-fructose-6-phosphate | cytosol | 2.7.1.1, 2.7.1.4 | bad:BAD_1096 | -
Histidinol dehydrogenase | H2O + 2 NAD + L-Histidinol ⇌ 2 NADH + 3 H+ + L-Histidine | cytosol | 1.1.1.23 | bad:BAD_1129 | -
Melibiose Galactohydrolase (Glc-A) | H2O + Melibiose ⇌ Galactose + ALPHA-D-GLUCOSE | cytosol | - | bad:BAD_1576 or badl:BADO_1484 | -
B-Galactosidase | Galactose + D-Glucose → LACT + H2O | cytosol | 3.2.1.108, 3.2.1.23 | pmw:B2K_29645 or lrs:PX52LOC_03356 or bad:BAD_1605 or ttj:TTHB032 or bad:BAD_1582 | -
UDP-glucose:ditrans,octacis-undecaprenyl-phosphate glucose phosphotransferase | (2Z,6Z,10Z,14Z,18Z,22Z,26Z,30Z,34E,38E)-3,7,11,15,19,23,27,31,35,39,43-undecamethyltetratetraconta-2,6,10,14,18,22,26,30,34,38,42-undecaen-1-yl phosphate + UDP-glucose ⇌ alpha-D-Glucopyranosyl-diphospho-ditrans,octacis-undecaprenol + UMP | cytosol | 2.7.8.31 | psu:Psesu_2996 | -
Os03g0599800 protein | UDP-L-arabinofuranose ⇌ UDP-L-arabinose | cytosol | 5.4.99.30 | lacy:A4V08_23345 or bado:BBMN23_0181 or bad:BAD_0159 | -
Cyanoglycoside glucohydrolase | Cyanoglycoside + H2O ⇌ Cyanohydrin + D-Glucose | cytosol | 3.2.1.21 | badl:BADO_1725 or badl:BADO_1705 or bado:BBMN23_0470 or badl:BADO_1344 or blf:BLIF_1964 or now:GBF35_11770 or bad:BAD_1287 or mfol:DXT68_14260 or bad:BAD_1194 or noa:BKM31_32915 | -
Pled | 2 GTP ⇌ cdiGMP + 2 PPi + 2 H+ | cytosol | 2.7.7.65 | sua:Saut_1873 or wsu:WS0344 or mbu:Mbur_1899 or pbh:AAW51_0027 or afl:Aflv_1936 or pcay:FRD00_28285 or pbor:BSF38_01580 or gak:X907_1395 or din:Selin_2550 or daf:Desaf_1648 or bmx:BMS_2753 | -
3'(2'),5'-BISPHOSPHATE-NUCLEOTIDASE-RXN | Adenosine 3-5-bisphosphate + H2O → Phosphate + AMP | cytosol | 3.1.3.7 | dal:Dalk_2742 or kst:KSMBR1_2007 or bad:BAD_1165 | -
(S)-2-Acetolactate pyruvate-lyase (carboxylating) | 2-Hydroxyethyl-ThPP + Pyruvate ⇌ TPP + (2S)-2-hydroxy-2-methyl-3-oxobutanoate | cytosol | 2.2.1.6 | badl:BADO_0229 or bad:BAD_0220 | -
(S)-2-Aceto-2-hydroxybutanoate pyruvate-lyase (carboxylating) | 2-Oxobutyrate + 2-Hydroxyethyl-ThPP ⇌ TPP + 2-Aceto-2-hydroxybutanoate | cytosol | 2.2.1.6 | badl:BADO_0229 or bad:BAD_0220 | -
2-Acetolactate pyruvate-lyase (carboxylating) | Pyruvate + 2-Hydroxyethyl-ThPP ⇌ TPP + ALCTT | cytosol | 2.2.1.6 | badl:BADO_0229 or bad:BAD_0220 | -
Acetaldehyde oxime hydro-lyase | Aldoxime ⇌ R-CN + H2O | cytosol | 4.99.1.5 | noh:G5V57_16060 | -
Dihydrolipoamide Dehydrogenase | Dihydrolipoamide + NAD ⇌ Lipoamide + NADH + H+ | cytosol | 1.8.1.4 | bad:BAD_0945 | -
Alpha-Amylase, Amy3, Putative / 1,4-Alpha-D-Glucan Glucanohydrolase, Putative | Starch ⇌ Dextrin | cytosol | 3.2.1.1 | badl:BADO_1639 or badl:BADO_0753 | -
ATP:N-acetyl-D-glucosamine 1-phosphotransferase | N-Acetyl-beta-D-glucosamine + ATP ⇌ 2-acetamido-2-deoxy-1-O-phosphonato-alpha-D-glucopyranose + ADP + H+ | cytosol | 2.7.1.162 | mro:MROS_1678 | -
4-(phosphonooxy)threonine:NAD oxidoreductase | NAD + 4-(Phosphonooxy)-threonine → NADH + CO2 + 3-Amino-2-oxopropyl phosphate | cytosol | 1.1.1.262 | rhj:HZY79_12550 | -
Glycodeoxycholate amidohydrolase | Glycodeoxycholate + H2O ⇌ Deoxycholate + Glycine | cytosol | 3.5.1.24 | badl:BADO_0911 | -
Taurodeoxycholate amidohydrolase | Taurodeoxycholate + H2O ⇌ Taurine + Deoxycholate | cytosol | 3.5.1.24 | badl:BADO_0911 | -
tRNA-guanine:queuine tRNA-ribosyltransferase | Base Q + tRNA guanine ⇌ tRNA queuine + Guanine | cytosol | 2.4.2.29 | bad:BAD_0056 | -
Aconitate Hydratase, Glyoxysome | Citrate ⇌ Isocitrate | cytosol | 4.2.1.3 | bad:BAD_1052 | -
ATP:adenylylsulfate 3'-phosphotransferase | ATP + Adenylylselenate ⇌ 3'-Phosphoadenylylselenate + ADP + H+ | cytosol | 2.7.1.25 | gak:X907_0578 or abs:AZOBR_140268 or bgz:XH91_06245 or dvn:HQ394_03370 or brk:CWS35_01960 | -
R05617_c | 14 Farnesylfarnesylgeraniol + 37 1-4-Dihydroxy-2-naphthoate ⇌ 47 2dmmq7 + 27 CO2 + 14 PPi + 135 H+ | cytosol | - | bado:BBMN23_0407 | -
CTP:tRNA cytidylyltransferase | tRNA with a 3' cytidine + CTP ⇌ tRNA with a 3' CC + PPi + H+ | cytosol | 2.7.7.72 | swo:Swol_1799 or pwo:UX70_C0001G1001 | -
ATP:tRNA adenylyltransferase | tRNA with a 3' CC + ATP ⇌ tRNA with a 3' CCA end + PPi + H+ | cytosol | 2.7.7.72 | swo:Swol_1799 or pwo:UX70_C0001G1001 | -
Atp:L-Selenomethione S-Adenosyltransferase | H2O + ATP + Selenomethionine ⇌ Se-Adenosylselenomethionine + Phosphate + PPi + H+ | cytosol | 2.5.1.6 | bad:BAD_0541 | -
N-Acetylmuramoyl-Ala amidohydrolase | N-Acetylmuramoyl-Ala + H2O ⇌ N-Acetyl-D-muramoate + L-Alanine | cytosol | 3.5.1.28 | tpz:Tph_c18470 or tkr:C7K43_00045 or micg:GJV80_20440 or lagl:BEN83_03485 | -
NADH:(quinone-acceptor) oxidoreductase | Vitamin K + NADH + H+ ⇌ Reduced Vitamin K + NAD | cytosol | 1.6.5.2 | rsp:RSP_3025 | -
(FeFe)-hydrogenase | 2 H+ + 2 Reducedferredoxin ⇌ 2 Oxidizedferredoxin + H2 | cytosol | 1.12.7.2, 1.12.99.- | nth:Nther_0884 | -
Phenylacetyl-CoA oxygenase/reductase | O2 + Phenylacetyl-CoA + H2 ⇌ 1,2-Dihydroxy-1,2-dihydrophenylacetyl-CoA | cytosol | - | - | -
1,2-Dihydroxy-1,2-dihydrophenylacetyl-CoA Hydratase/Isomerase/Ketothiolase complex | 1,2-Dihydroxy-1,2-dihydrophenylacetyl-CoA + 2 H2O + CoA ⇌ Acetyl-CoA + H+ + (3S)-3-Hydroxyadipyl-CoA + H2 | cytosol | - | - | -
acetyl-CoA:phosphinothricin N-acetyltransferase | L-2-Amino-4-(hydroxymethylphosphinyl)butanoate + Acetyl-CoA ⇌ N-Acetylphinothricin + CoA + H+ | cytosol | 2.3.1.183 | sky:D0C37_12550 | -
Cofactor Pool | 0.005 Mn2+ + 0.005 BIOT + 0.005 PAN + 0.005 Pyridoxol + 0.005 Folate + 0.005 Nicotinamide + 0.005 ABEE + 0.005 Riboflavin + 0.005 Thiamin + 0.005 Co2+ + 0.005 Mg + 0.005 Na+ + 0.005 Ca2+ + 0.005 Fe2+ + 0.005 K+ + 0.005 Cl- + 0.005 Acetyl-CoA + 0.0005 CoA + 0.0005 FAD + 0.005 NAD + 0.005 NADH + 0.005 NADP + 0.005 NADPH + 0.005 ATP + 0.005 ADP + 0.5 Phosphate + 0.005 PPi + 0.005 GTP + 0.005 GDP → Cofactor Pool | cytosol | - | - | -
RXN-11289 | Isopentenyldiphosphate + DMAPP + H2 ⇌ neryl diphosphate + PPi + 4 H+ | cytosol | - | - | -
RXN-11280 | neryl diphosphate + 3 H+ ⇌ neryl cation + PPi | cytosol | - | - | -
RXN-11281 | neryl cation ⇌ alpha-terpinyl cation + H2 | cytosol | - | - | -
rxn41598_c | 12 Reduced-ferredoxins + 40 H2O + 40 ATP + N2 ⇌ 12 Oxidized-ferredoxins + 40 ADP + 40 Phosphate + 2 NH3 + 26 H+ + 3 H2 | cytosol | 1.18.6.2 | - | -
RXN-11287 | alpha-terpinyl cation ⇌ (-)-beta-Phellandrene + H+ | cytosol | - | - | -
L-Serine hydro-lyase (adding homocysteine) | L-Serine + Selenohomocysteine ⇌ H2O + Selenocystathionine | cytosol | 4.2.1.22 | bado:BBMN23_0529 | -
Udp-N-Acetyl-D-Galactosamine:D-Glucuronyl-N-Acetyl-1,3-Beta-D-Galactosaminylproteoglycan Beta-1,4-N-Acetylgalactosaminyltransferase | D-Glucuronyl-N-acetyl-1,3-beta-D-galactosaminylproteoglycan + UDP-N-acetyl-D-galactosamine ⇌ N-Acetyl-beta-D-galactosaminyl-1,4-beta-D-glucuronyl-N-acetyl-1,3- beta-D-galactosaminylproteoglycan + UDP | cytosol | 2.4.1.175 | ag:BAC00523 | -
Alpha-D-Glucuronate:N-Acetyl-Beta-D-Galactosaminyl-(1->4)-Beta-D-Glucuronosyl-Proteoglycan 3-Beta-Glucuronosyltransferase | N-Acetyl-beta-D-galactosaminyl-(1->4)-beta-D- glucuronosylproteoglycan + UDPglucuronate ⇌ beta-D-Glucuronosyl-(1->3)-N-acetyl-beta-D-galactosaminyl-(1->4)- beta-D-glucuronosylproteoglycan + UDP | cytosol | 2.4.1.226 | ag:BAC00523 | -
Glucose 6-Phosphate Dehydrogenase (G6P-A) | NADP + 6-O-phosphonato-alpha-D-glucopyranose ⇌ NADPH + H+ + 6-phospho-D-glucono-1-5-lactone | cytosol | 1.1.1.49 | bado:BBMN23_0693 | -
Monocarboxylic acid amide amidohydrolase | Monocarboxylic acid amide + H2O ⇌ NH3 + Carboxylic acid | cytosol | 3.5.1.4 | lagg:B0E33_10030 | -
Sodium Pump | H2O [extracellular] + 2 K+ [extracellular] + 3 Na+ [extracellular] + ATP [cytosol] ⇌ 2 K+ [cytosol] + 3 Na+ [cytosol] + ADP [cytosol] + Phosphate [cytosol] + H+ [cytosol] | several | 3.6.3.9, 7.2.2.l | - | -
Ferrocytochrome C Oxygen Oxidoreductase | 3 O2 + 12 H+ + 4 Cytochrome c2+ ⇌ 6 H2O + 4 Cytochrome c3+ | cytosol | - | - | -
acyl-CoA dehydrogenase (isovaleryl-CoA) | Isovaleryl-CoA + NAD ⇌ NADH + H+ + Dimethylacryloyl-CoA | cytosol | 1.3.99.10 | - | -
rxn11036 | Dimethylacryloyl-CoA + H2O + ATP + CO2 → 3-Methylglutaconyl-CoA + ADP + Phosphate + 2 H+ | cytosol | - | - | -
diacylglycerol kinase (n-C16:0) | 1,2-Diacyl-sn-glycerol dihexadecanoyl + ATP ⇌ ADP + 1,2-dihexadecanoyl-sn-glycerol 3-phosphate | cytosol | 2.7.1.107 | - | -
Phospholipase A1 (phosphatidate, n-C16:0) (periplasm) | 1,2-dihexadecanoyl-sn-glycerol 3-phosphate + H2O ⇌ 2-hexadecanoyl-sn-glycerol 3-phosphate + H+ + Palmitate | cytosol | 3.1.1.32 | - | -
Lysophospholipase L2 (2-acylglycerophosphotidate, n-C16:0) | H2O + 2-hexadecanoyl-sn-glycerol 3-phosphate ⇌ 2 H+ + Glycerol-3-phosphate + Palmitate | cytosol | 3.1.1.5 | - | -
Phosphatidylglycerol synthase (n-C14:0) | CDP-1,2-ditetradecanoylglycerol + Glycerol-3-phosphate ⇌ Phosphatidylglycerophosphate ditetradecanoyl + CMP | cytosol | 2.7.8.5 | - | -
Lipid composition | 0.005 Phosphatidylglycerophosphate dihexadecanoyl + 0.005 Phosphatidylglycerol dioctadecanoyl + 0.005 Diglucosyl-1,2 dipalmitoylglycerol + 0.005 Diglucosyl-1,2 dimyristoylglycerol + 0.005 Monoglucosyl-1,2 dipalmitoylglycerol + 0.005 Monoglucosyl-1,2 dimyristoylglycerol + 0.005 Phosphatidylglycerophosphate ditetradecanoyl → Lipid | cytosol | - | - | -
glycerol-3-phosphate acyltransferase (C14:0) | Glycerol-3-phosphate + Myristoyl-ACP ⇌ ACP + 1-tetradecanoyl-sn-glycerol 3-phosphate | cytosol | 2.3.1.15 | - | -
Fatty Acid Biosynthesis (N-C18:0) | 16 NADPH + 15 H+ + Acetoacetyl-ACP + 7 Malonyl-acyl-carrierprotein- ⇌ Octadecanoyl-ACP + 8 H2O + 16 NADP + 7 CO2 + 7 ACP | cytosol | - | - | -
1-tetradecanoyl-sn-glycerol 3-phosphate O-acyltransferase (n-C14:0) | 1-tetradecanoyl-sn-glycerol 3-phosphate + H+ + Myristoyl-ACP ⇌ 1,2-ditetradecanoyl-sn-glycerol 3-phosphate + ACP | cytosol | 2.3.1.51 | - | -
1-octadecanoyl-sn-glycerol 3-phosphate O-acyltransferase (n-C18:0) | 1-octadecanoyl-sn-glycerol 3-phosphate + 2 H+ + Octadecanoyl-ACP ⇌ 1,2-dioctadecanoyl-sn-glycerol 3-phosphate + ACP | cytosol | 2.3.1.51 | - | -
glycerol-3-phosphate acyltransferase (C18:0) | H+ + Glycerol-3-phosphate + Octadecanoyl-ACP ⇌ ACP + 1-octadecanoyl-sn-glycerol 3-phosphate | cytosol | 2.3.1.15 | - | -
cardiolipin hydrolase (periplasm, n-C18:0) | cardiolipin tetraoctadecanoyl + H2O ⇌ 1,2-dioctadecanoyl-sn-glycerol 3-phosphate + Phosphatidylglycerol dioctadecanoyl | cytosol | - | - | -
cardiolipin synthase (periplasmic, n-C18:0) | 2 Phosphatidylglycerol dioctadecanoyl ⇌ cardiolipin tetraoctadecanoyl + Glycerol | cytosol | - | - | -
CDP-diacylglycerol synthetase (n-C14:0) | 1,2-ditetradecanoyl-sn-glycerol 3-phosphate + CTP ⇌ PPi + H+ + CDP-1,2-ditetradecanoylglycerol | cytosol | 2.7.7.41 | - | -
Phosphatidate phosphatase (n-C14:0) | H2O + 1,2-ditetradecanoyl-sn-glycerol 3-phosphate ⇌ Phosphate + H+ + 1,2-Diacyl-sn-glycerol ditetradecanoyl | cytosol | 3.1.3.4 | - | -
myristoyl-UDP-glucosyltransferase (monoglucosyl) | 1,2-Diacyl-sn-glycerol ditetradecanoyl + UDP-glucose ⇌ UDP + Monoglucosyl-1,2 dimyristoylglycerol | cytosol | - | - | -
myristoyl-UDP-glucosyltransferase (diglucosyl) | UDP-glucose + Monoglucosyl-1,2 dimyristoylglycerol ⇌ UDP + Diglucosyl-1,2 dimyristoylglycerol | cytosol | - | - | -
Phosphatidylglycerol synthase (n-C16:0) | Glycerol-3-phosphate + CDP-1,2-dihexadecanoylglycerol ⇌ CMP + Phosphatidylglycerophosphate dihexadecanoyl | cytosol | 2.7.8.5 | - | -
CDP-Diacylglycerol pyrophostatase (n-C16:0) | CDP-1,2-dihexadecanoylglycerol + H2O ⇌ CMP + H+ + 1,2-dihexadecanoyl-sn-glycerol 3-phosphate | cytosol | 3.6.1.26 | - | -
Utp-Monosaccharide-1-Phosphate Uridylyltransferase | UTP + N-Acetyl-D-glucosamine1-phosphate ⇌ PPi + UDP-N-acetyl-D-mannosamine | cytosol | 2.7.7.64 | - | -
L-Arginine,NADPH:oxygen oxidoreductase (nitric-oxide-forming) | NADPH + 3 O2 + 2 L-Arginine → 2 NO + 2 H2O + NADP + H+ + 2 Citrulline | cytosol | 1.14.13.39 | - | -
Nitric Oxide,Nad(P)H:Oxygen Oxidoreductase | NADH-P-OR-NOP + 2 O2 + 2 NO ⇌ NAD(P)+ + H+ + 2 Nitrate | cytosol | 1.14.12.17 | - | -
Nitrite:Nitrite Oxidoreductase | 3 Nitrite ⇌ H2O + H+ + Nitrate + 2 NO | cytosol | 1.7.6.1 | - | -
4-Aminobenzoate Hydroxylase | O2 + 2 H+ + ABEE + NADH-P-OR-NOP ⇌ p-Aminophenol + H2O + CO2 + NAD(P)+ | cytosol | 1.14.13.27 | - | -
DNA replication | dATP + 0.5 dCTP + TTP + 0.5 dGTP + 4 ATP + H2O → DNA replication + 4 ADP + 4 Phosphate + PPi | cytosol | - | - | -
mevalonate kinase (utp) | UTP + Mevalonic acid ⇌ UDP + H+ + 5-phosphomevalonate | cytosol | - | - | -
nitrite oxidase | O2 + 2 Nitrite → 2 H+ + 2 Nitrate | cytosol | - | - | -
RNA transcription | 0.5 CTP + 0.5 UTP + 2 ATP + 0.5 GTP + H2O → RNA transcription + 2 ADP + 2 Phosphate + PPi | cytosol | - | - | -
Peptidoglycan synthesis | Undecaprenyl-diphospho-N-acetylmuramoyl-(N-acetylglucosamine)-L-alanyl-gamma-D-glutamyl-L-lysyl-D-alanyl-D-alanine + Undecaprenyl-diphospho-N-acetylmuramoyl--N-acetylglucosamine-L-ala-D-glu-meso-2-6-diaminopimeloyl-D-ala-D-ala + 4 ATP + H2O → generic peptidoglycan (mass) + Bactoprenyl diphosphate + 0.5 D-Alanine + 4 ADP + 4 Phosphate | cytosol | - | - | -
Gram positive cell wall biosynthesis | 0.05 Teichoic acid + 1.5 generic peptidoglycan (mass) → Cell Wall polymer | cytosol | - | - | -
Teichoic acid biosynthesis | CDPglycerol + N-Acetyl-beta-D-mannosaminyl-1,4-N-acetyl-D- glucosaminyldiphosphoundecaprenol → Teichoic acid + CMP | cytosol | - | - | -
alcohol dehydrogenase [NAD(P)+] | NAD + H+ + Fenchyl alcohol ⇌ NADH + (R)-(+)-Citronellal | cytosol | 1.1.1.71 | - | -
Aldehyde Dehydrogenase [Nad(P)+] | (R)-(+)-Citronellal + H2O + NAD ⇌ Decanoate + NADH | cytosol | 1.2.1.5 | - | -
palmitoyl-UDP-glucosyltransferase (monoglucosyl) | UDP-glucose + 1,2-Diacyl-sn-glycerol dihexadecanoyl ⇌ UDP + Monoglucosyl-1,2 dipalmitoylglycerol | cytosol | - | - | -
palmitoyl-UDP-glucosyltransferase (diglucosyl) | UDP-glucose + Monoglucosyl-1,2 dipalmitoylglycerol ⇌ UDP + Diglucosyl-1,2 dipalmitoylglycerol | cytosol | - | - | -

Genes: bad:BAD_1142, bad:BAD_1396, pmw:B2K_29645, lrs:PX52LOC_03356, bad:BAD_1605, ttj:TTHB032, bad:BAD_1582, badl:BADO_0262, bad:BAD_0391, pfla:Pflav_073950, aeq:AEQU_1955, bad:BAD_0421, bad:BAD_0598, bad:BAD_1096, bad:BAD_1129, bad:BAD_1576, badl:BADO_1484, psu:Psesu_2996, lacy:A4V08_23345, bado:BBMN23_0181, bad:BAD_0159, badl:BADO_1725, badl:BADO_1705, bado:BBMN23_0470, badl:BADO_1344, blf:BLIF_1964, now:GBF35_11770, bad:BAD_1287, mfol:DXT68_14260, bad:BAD_1194, noa:BKM31_32915, sua:Saut_1873, wsu:WS0344, mbu:Mbur_1899, pbh:AAW51_0027, afl:Aflv_1936, pcay:FRD00_28285, pbor:BSF38_01580, gak:X907_1395, din:Selin_2550, daf:Desaf_1648, bmx:BMS_2753, dal:Dalk_2742, kst:KSMBR1_2007, bad:BAD_1165, badl:BADO_0229, bad:BAD_0220, bado:BBMN23_0530, noh:G5V57_16060, bad:BAD_0945, badl:BADO_1639, badl:BADO_0753, mro:MROS_1678, rhj:HZY79_12550, badl:BADO_0911, bad:BAD_0056, bad:BAD_1052, sky:D0C37_12550, gak:X907_0578, abs:AZOBR_140268, bgz:XH91_06245, dvn:HQ394_03370, brk:CWS35_01960, bado:BBMN23_0407, swo:Swol_1799, pwo:UX70_C0001G1001, bad:BAD_0541, tpz:Tph_c18470, tkr:C7K43_00045, micg:GJV80_20440, lagl:BEN83_03485, rsp:RSP_3025, nth:Nther_0884, bado:BBMN23_0529, ag:BAC00523, bado:BBMN23_0693, lagg:B0E33_10030